AGORA2 Streptococcus pneumoniae 2061617: Vitamin B6 metabolism
Organism: Streptococcus pneumoniae 2061617
3 reactions and 4 genes.

reaction | equation | compartment | EC | gene rule | PMID
4HTHRS: 4-Hydroxy-L-threonine synthase | Water + O-Phospho-4-hydroxy-L-threonine => 4-Hydroxy-L-threonine + hydrogenphosphate | cytosol | 4.2.3.1 | AMCSP02_RS03345 | -
PLPS: Pyridoxine biosynthesis glutamine amidotransferase | Glyceraldehyde 3-phosphate + L-glutamine + D-ribulose 5-phosphate(2-) => L-glutamate + 3 Water + proton + hydrogenphosphate + Pyridoxal 5-phosphate | cytosol | 2.4.2.- | AMCSP02_RS09850 or AMCSP02_RS09855 | -
PYDXK: Pyridoxal Kinase | ATP + Pyridoxal => ADP + proton + Pyridoxal 5-phosphate | cytosol | 2.7.1.35 | 914130.3.1510_12.peg | -